Path2Models BMID000000140473: Pyrimidine metabolism
Organism: Alicycliphilus denitrificans (strain JCM 14587 / BC)
58 reactions and 68 genes.
The model assigns no subsystems; reactions are grouped by the KEGG pathway of their KEGG reaction, so a group may be only a fragment of its pathway. Arrows are two-way because the pipeline did not curate directions.

- UDP + ADP <=> ATP + UMP(2-) in the intracellular. ATP:UMP phosphotransferase (EC 2.7.4.14, 2.7.4.22, 2.7.4.25, 2.7.4.4), encoded by Alide_1466 or MetaCyc_GHGY_1481_MONOMER. KEGG R00158.
- uracil + 5-phosphoribosyl diphosphate <=> diphosphate(3-) + UMP(2-) in the intracellular. UMP:diphosphate phospho-alpha-D-ribosyltransferase (EC 2.4.2.9), encoded by Alide_2136 or Alide_3626 or Alide_3946 or MetaCyc_GHGY_2168_MONOMER or MetaCyc_GHGY_3679_MONOMER. KEGG R00966.
- orotate + 5-phosphoribosyl diphosphate <=> diphosphate(3-) + orotidine 5'-phosphate(3-) in the intracellular. Orotidine-5'-phosphate:diphosphate phospho-alpha-D-ribosyl-transferase (EC 2.4.2.10), encoded by Alide_0371 or MetaCyc_GHGY_371_MONOMER. KEGG R01870.
- H(+) + orotidine 5'-phosphate(3-) <=> CO(2) + UMP(2-) in the intracellular. orotidine-5'-phosphate carboxy-lyase (UMP-forming) (EC 4.1.1.23), encoded by Alide_4279 or MetaCyc_GHGY_4344_MONOMER. KEGG R00965.
- 2 H(+) + H2O + N-carbamoyl-beta-alaninate <=> CO(2) + beta-alanine zwitterion + NH4(+) in the intracellular. N-Carbamoyl-beta-alanine amidohydrolase (EC 3.5.1.6), no gene assigned. KEGG R00905.
- H(+) + H2O + CTP(3-) <=> UTP (3-) + NH4(+) in the intracellular. CTP aminohydrolase (EC 3.5.4.13), encoded by Alide_3086. KEGG R00568.
- 2 H(+) + CTP(3-) + ADP + phosphate <=> UTP (3-) + NH4(+) + ATP in the intracellular. UTP:ammonia ligase (ADP-forming) (EC 6.3.4.2), encoded by Alide_1094. KEGG R00571.
- H(+) + H2O + dCTP(3-) <=> NH4(+) + dUTP(3-) in the intracellular. dCTP aminohydrolase (EC 3.5.4.13, 3.5.4.14), encoded by Alide_3086 or MetaCyc_GHGY_3135_MONOMER. KEGG R02325.
- thioredoxin disulfide + H2O + dUTP(3-) <=> UTP (3-) + thioredoxin in the intracellular. 2'-Deoxyuridine 5'-triphosphate:oxydized-thioredoxin 2'-oxidoreductase (EC 1.17.4.2), encoded by Alide_0125. KEGG R02023.
- thioredoxin + UDP <=> thioredoxin disulfide + H2O + dUDP in the intracellular. 2'-Deoxyuridine 5'-diphosphate:oxidized-thioredoxin 2'-oxidoreductase (EC 1.17.4.1), encoded by Alide_0503 or Alide_3661 or Alide_3662 or MetaCyc_GHGY_3715_MONOMER or MetaCyc_GHGY_3716_MONOMER. KEGG R02018.
- H(+) + ATP + dUDP <=> dUTP(3-) + ADP in the intracellular. ATP:dUDP phosphotransferase (EC 2.7.4.6), encoded by Alide_3041 or MetaCyc_GHGY_3090_MONOMER. KEGG R02331.
- H2O + dUTP(3-) <=> H(+) + diphosphate(3-) + dUMP in the intracellular. dUTP nucleotidohydrolase (EC 3.6.1.19, 3.6.1.23), encoded by Alide_1097 or Alide_1012 or MetaCyc_GHGY_1108_MONOMER. KEGG R02100.
- dUDP + ADP <=> dUMP + ATP in the intracellular. ATP:dUMP phosphotransferase (EC 2.7.4.14, 2.7.4.22, 2.7.4.25, 2.7.4.4, 2.7.4.9, 2.7.4.-), encoded by Alide_1622. KEGG R02098.
- (6R)-5,10-methylenetetrahydrofolate + dUMP <=> dTMP + dihydrofolate(2-) in the intracellular. 5,10-Methylenetetrahydrofolate:dUMP C-methyltransferase (EC 2.1.1.45), encoded by Alide_3000 or MetaCyc_GHGY_3044_MONOMER. KEGG R02101.
- dTDP + ADP <=> dTMP + ATP in the intracellular. ATP:dTMP phosphotransferase (EC 2.7.4.12, 2.7.4.9), encoded by Alide_1622 or MetaCyc_GHGY_1646_MONOMER. KEGG R02094.
- H2O + dTMP <=> thymidine + phosphate in the intracellular. Thymidylate 5'-phosphohydrolase (EC 3.1.3.35, 3.1.3.5), encoded by Alide_0787 or Alide_3047. KEGG R01569.
- H(+) + dTMP + ADP <=> ATP + thymidine in the intracellular. ATP:thymidine 5'-phosphotransferase (EC 2.7.1.21), no gene assigned. KEGG R01567.
- thymidine + phosphate <=> thymine + 2-deoxy-alpha-D-ribose 1-phosphate(2-) in the intracellular. thymidine:phosphate deoxy-alpha-D-ribosyltransferase (EC 2.4.2.2, 2.4.2.4), no gene assigned. KEGG R01570.
- H(+) + thymine + NADPH <=> NADP(+) + 5,6-dihydrothymine in the intracellular. 5,6-Dihydrothymine:NADP+ oxidoreductase (EC 1.3.1.2), no gene assigned. KEGG R01415.
- H2O + 5,6-dihydrothymine <=> H(+) + 3-ureido-isobutyrate in the intracellular. 5,6-Dihydrothymine amidohydrolase (EC 3.5.2.2), encoded by MetaCyc_GHGY_1519_MONOMER. KEGG R03055.
- H(+) + thioredoxin disulfide + NADPH <=> thioredoxin + NADP(+) in the intracellular. NADPH:oxidized-thioredoxin oxidoreductase (EC 1.6.4.5, 1.8.1.9), encoded by Alide_1187 or Alide_1789 or MetaCyc_GHGY_1198_MONOMER. KEGG R02016.
- H(+) + uracil + NADPH <=> NADP(+) + 5,6-dihydrouracil in the intracellular. 5,6-Dihydrouracil:NADP+ oxidoreductase (EC 1.3.1.1, 1.3.1.2), no gene assigned. KEGG R00978.
- H2O + 5,6-dihydrouracil <=> H(+) + N-carbamoyl-beta-alaninate in the intracellular. 5,6-Dihydrouracil amidohydrolase (EC 3.5.2.2), encoded by MetaCyc_GHGY_1519_MONOMER. KEGG R02269.
- thioredoxin + CTP(3-) <=> thioredoxin disulfide + H2O + dCTP(3-) in the intracellular. 2'-Deoxyuridine 5'-triphosphate:oxydized-thioredoxin 2'-oxidoreductase (EC 1.17.4.2), encoded by Alide_0125. KEGG R02022.
- H(+) + ATP + dCDP <=> dCTP(3-) + ADP in the intracellular. ATP:dCDP phosphotransferase (EC 2.7.4.6), encoded by Alide_3041 or MetaCyc_GHGY_3090_MONOMER. KEGG R02326.
- diphosphate(3-) + DNA <=> dCTP(3-) + DNA in the intracellular. Deoxycytidine triphosphate:DNA deoxynucleotidyltransferase (DNA-directed) (EC 2.7.7.7), encoded by Alide_0002 or Alide_0017 or Alide_1294 or Alide_1623 or Alide_2173 or Alide_2214 or Alide_2460 or Alide_2662 or Alide_3790 or Alide_4109. KEGG R00377.
- diphosphate(3-) + DNA <=> dTTP(3-) + DNA in the intracellular. deoxythymidine triphosphate:DNA deoxynucleotidyltransferase (DNA-directed) (EC 2.7.7.7), encoded by Alide_0002 or Alide_0017 or Alide_1294 or Alide_1623 or Alide_2173 or Alide_2214 or Alide_2460 or Alide_2662 or Alide_3790 or Alide_4109. KEGG R00378.
- H(+) + dTDP + ATP <=> dTTP(3-) + ADP in the intracellular. ATP:dTDP phosphotransferase (EC 2.7.4.6), encoded by Alide_3041 or MetaCyc_GHGY_3090_MONOMER. KEGG R02093.
- thioredoxin + CDP <=> thioredoxin disulfide + H2O + dCDP in the intracellular. 2'-Deoxycytidine diphosphate:oxidized-thioredoxin 2'-oxidoreductase (EC 1.17.4.1), encoded by Alide_0503 or Alide_3661 or Alide_3662 or MetaCyc_GHGY_509_MONOMER or MetaCyc_GHGY_3715_MONOMER. KEGG R02024.
- diphosphate(3-) + A 3'-phosphopolynucleotide <=> UTP (3-) + A 3'-phosphopolynucleotide in the intracellular. UTP:RNA uridylyltransferase (EC 2.7.7.48, 2.7.7.52, 2.7.7.6), encoded by Alide_0462 or Alide_0463 or Alide_1037 or Alide_3958. KEGG R00443.
- UDP + A 3'-phosphopolynucleotide <=> A 3'-phosphopolynucleotide + phosphate in the intracellular. polyribonucleotide:phosphate uridylyltransferase (EC 2.7.7.8), encoded by Alide_1042. KEGG R00438.
- A 3'-phosphopolynucleotide + CTP(3-) <=> diphosphate(3-) + A 3'-phosphopolynucleotide in the intracellular. CTP:RNA cytidylyltransferase (DNA-directed) (EC 2.7.7.48, 2.7.7.6), encoded by Alide_0462 or Alide_0463 or Alide_1037 or Alide_3958. KEGG R00442.
- CDP + A 3'-phosphopolynucleotide <=> A 3'-phosphopolynucleotide + phosphate in the intracellular. polyribonucleotide:phosphate cytidylyltransferase (EC 2.7.7.8), encoded by Alide_1042. KEGG R00440.
- H(+) + diphosphate(3-) + UMP(2-) <=> UTP (3-) + H2O in the intracellular. Uridine triphosphate pyrophosphohydrolase (EC 3.1.3.31, 3.1.4.1, 3.6.1.19, 3.6.1.23, 3.6.1.8, 3.6.1.9), encoded by Alide_1012. KEGG R00662.
- H(+) + UDP + ATP <=> UTP (3-) + ADP in the intracellular. ATP:UDP phosphotransferase (EC 2.7.4.6), encoded by Alide_3041. KEGG R00156.
- 2 H(+) + CTP(3-) + ADP + L-glutamate + phosphate <=> UTP (3-) + H2O + ATP + L-glutamine zwitterion in the intracellular. UTP:L-glutamine amido-ligase (ADP-forming) (EC 6.3.4.2), encoded by Alide_1094 or MetaCyc_GHGY_1105_MONOMER. KEGG R00573.
- H2O + 2 ATP + L-glutamine zwitterion + bicarbonate <=> 2 H(+) + carbamoyl phosphate(2-) + 2 ADP + L-glutamate + phosphate in the intracellular. hydrogen-carbonate:L-glutamine amido-ligase (ADP-forming, carbamate-phosphorylating) (EC 6.3.5.5), encoded by Alide_2504 or Alide_2505 or MetaCyc_GHGY_10_MONOMER or MetaCyc_GHGY_192_MONOMER or MetaCyc_GHGY_1658_MONOMER or MetaCyc_GHGY_2539_MONOMER or MetaCyc_GHGY_2540_MONOMER or MetaCyc_GHGY_2925_MONOMER or MetaCyc_GHGY_3851_MONOMER. KEGG R00575.
- H(+) + N-carbamoyl-L-aspartate(2-) + phosphate <=> carbamoyl phosphate(2-) + L-aspartate(1-) in the intracellular. carbamoyl-phosphate:L-aspartate carbamoyltransferase (EC 2.1.3.2), encoded by Alide_3625 or MetaCyc_GHGY_3678_MONOMER. KEGG R01397.
- H(+) + H(+) + UDP + phosphate <=> UTP (3-) + H2O in the intracellular. UTP phosphohydrolase (EC 3.1.3.31, 3.1.3.8, 3.6.1.15, 3.6.1.28, 3.6.1.3, 3.6.1.39, 3.6.1.5, 3.6.1.6, 3.6.1.9, 3.6.3.44, 3.6.4.1, 3.6.4.12, 3.6.4.13, 3.6.4.2, 3.6.4.8, 3.6.4.9), no gene assigned. KEGG R00159.
- H(+) + H2O + cytosine <=> NH4(+) + uracil in the intracellular. Cytosine aminohydrolase (EC 3.5.4.1), no gene assigned. KEGG R00974.
- H(+) + H2O + cytidine <=> NH4(+) + uridine in the intracellular. Cytidine aminohydrolase (EC 3.5.4.5), no gene assigned. KEGG R01878.
- H2O + UMP(2-) <=> uridine + phosphate in the intracellular. Uridine 5'-monophosphate phosphohydrolase (EC 3.1.3.1, 3.1.3.2, 3.1.3.25, 3.1.3.31, 3.1.3.5, 3.1.4.16), encoded by Alide_0787 or Alide_3047. KEGG R00963.
- H(+) + uridine + GTP <=> H(+) + GDP(2-) + UMP(2-) in the intracellular. GTP:uridine 5'-phosphotransferase (EC 2.7.1.48), no gene assigned. KEGG R00968.
- H(+) + cytidine + GTP <=> H(+) + GDP(2-) + CMP in the intracellular. GTP:cytidine 5'-phosphotransferase (EC 2.7.1.-, 2.7.1.48), no gene assigned. KEGG R00517.
- UDP + H2O <=> H(+) + UMP(2-) + phosphate in the intracellular. UDP phosphohydrolase (EC 3.1.3.31, 3.6.1.15, 3.6.1.22, 3.6.1.42, 3.6.1.5, 3.6.1.6, 3.6.1.9, 3.6.4.9), no gene assigned. KEGG R00155.
- H(+) + ADP + UMP(2-) <=> uridine + ATP in the intracellular. ATP:uridine 5'-phosphotransferase (EC 2.7.1.48), no gene assigned. KEGG R00964.
- uridine + phosphate <=> uracil + alpha-D-ribose 1-phosphate(2-) in the intracellular. Uridine:phosphate alpha-D-ribosyltransferase (EC 2.4.2.2, 2.4.2.3), no gene assigned. KEGG R01876.
- orotate + succinate(2-) <=> (S)-dihydroorotate + fumarate(2-) in the intracellular. (S)-dihydroorotate:fumarate oxidoreductase (EC 1.3.98.1), encoded by Alide_2219 or MetaCyc_GHGY_2253_MONOMER. KEGG R01867.
- H2O + (S)-dihydroorotate <=> H(+) + N-carbamoyl-L-aspartate(2-) in the intracellular. (S)-dihydroorotate amidohydrolase (EC 3.5.2.3), encoded by Alide_3624 or Alide_3779 or MetaCyc_GHGY_3833_MONOMER. KEGG R01993.
- orotate + a quinol <=> a quinone + (S)-dihydroorotate in the intracellular. (S)-dihydroorotate:quinone oxidoreductase (EC 1.3.5.2), encoded by Alide_2219. KEGG R01868.
- H(+) + NADH(2-) + orotate <=> (S)-dihydroorotate + NAD(+) in the intracellular. (S)-dihydroorotate:NAD+ oxidoreductase (EC 1.3.1.14, 1.3.3.2, 1.3.99.11), encoded by Alide_2219. KEGG R01869.
- H2O + CMP <=> cytidine + phosphate in the intracellular. Cytidine-5'-monophosphate phosphohydrolase (EC 3.1.3.1, 3.1.3.2, 3.1.3.5), encoded by Alide_0787 or Alide_3047. KEGG R00511.
- H(+) + CMP + ADP <=> ATP + cytidine in the intracellular. ATP:cytidine 5'-phosphotransferase (EC 2.7.1.-, 2.7.1.48, 2.7.1.76), no gene assigned. KEGG R00513.
- H2O + dCMP(2-) <=> 2'-deoxycytidine + phosphate in the intracellular. 2'-Deoxycytidine 5'-monophosphate phosphohydrolase (EC 3.1.3.-, 3.1.3.5), encoded by Alide_0787 or Alide_3047. KEGG R01664.
- H(+) + CDP + ATP <=> CTP(3-) + ADP in the intracellular. ATP:CDP phosphotransferase (EC 2.7.4.3, 2.7.4.6), encoded by Alide_3041 or MetaCyc_GHGY_3090_MONOMER. KEGG R00570.
- H2O + CTP(3-) <=> H(+) + CDP + phosphate in the intracellular. CTP phosphohydrolase (EC 3.1.3.2, 3.1.3.8, 3.1.4.16, 3.1.4.37, 3.6.1.15, 3.6.1.28, 3.6.1.3, 3.6.1.5, 3.6.1.6, 3.6.1.9, 3.6.3.44, 3.6.4.1, 3.6.4.12, 3.6.4.13, 3.6.4.2, 3.6.4.8, 3.6.4.9), no gene assigned. KEGG R00569.
- H2O + CDP <=> H(+) + CMP + phosphate in the intracellular. CDP phosphohydrolase (EC 3.1.3.2, 3.1.3.31, 3.1.4.16, 3.1.4.37, 3.6.1.15, 3.6.1.5, 3.6.1.6, 3.6.1.9, 3.6.4.9), no gene assigned. KEGG R00514.
- CDP + ADP <=> ATP + CMP in the intracellular. ATP:CMP phosphotransferase (EC 2.7.4.14, 2.7.4.25, 2.7.4.3), no gene assigned. KEGG R00512.

Genes: Alide_0503, Alide_3661, Alide_3662, MetaCyc_GHGY_3715_MONOMER, MetaCyc_GHGY_3716_MONOMER, Alide_1466, MetaCyc_GHGY_1481_MONOMER, Alide_2504, Alide_2505, MetaCyc_GHGY_10_MONOMER, MetaCyc_GHGY_192_MONOMER, MetaCyc_GHGY_1658_MONOMER, MetaCyc_GHGY_2539_MONOMER, MetaCyc_GHGY_2540_MONOMER, MetaCyc_GHGY_2925_MONOMER, MetaCyc_GHGY_3851_MONOMER, Alide_3625, MetaCyc_GHGY_3678_MONOMER, Alide_3624, Alide_3779, MetaCyc_GHGY_3833_MONOMER, Alide_2219, MetaCyc_GHGY_2253_MONOMER, Alide_0371, MetaCyc_GHGY_371_MONOMER, Alide_1042, Alide_0462, Alide_0463, Alide_1037, Alide_3958, Alide_3041, Alide_3086, Alide_1094, MetaCyc_GHGY_1105_MONOMER, Alide_2136, Alide_3626, Alide_3946, MetaCyc_GHGY_2168_MONOMER, MetaCyc_GHGY_3679_MONOMER, Alide_0787, Alide_3047, MetaCyc_GHGY_3090_MONOMER, Alide_1187, Alide_1789, MetaCyc_GHGY_1198_MONOMER, Alide_0125, MetaCyc_GHGY_509_MONOMER, MetaCyc_GHGY_3135_MONOMER, Alide_0002, Alide_0017, Alide_1294, Alide_1623, Alide_2173, Alide_2214, Alide_2460, Alide_2662, Alide_3790, Alide_4109, Alide_1097, Alide_1012, MetaCyc_GHGY_1108_MONOMER, Alide_1622, Alide_3000, MetaCyc_GHGY_3044_MONOMER, MetaCyc_GHGY_1646_MONOMER, Alide_4279, MetaCyc_GHGY_4344_MONOMER, MetaCyc_GHGY_1519_MONOMER